One subsystem of AGORA2 Lachnoclostridium nov ERR1204033, a genome-scale metabolic model of Lachnoclostridium nov ERR1204033, version 2.01: 134 reactions and 130 genes (part 1 of 2).
Reactions are grouped by the subsystem they have in other AGORA2 strains.

1. meso-2,6-Diaminoheptanedioate transport via proton symport, reversible
   meso-2,6-Diaminoheptanedioate [extracellular] + H+ [extracellular] <-> meso-2,6-Diaminoheptanedioate [cytoplasm] + H+ [cytoplasm]

2. Acetaldehyde Reversible Transport
   Acetaldehyde [extracellular] <-> Acetaldehyde [cytoplasm]
   MetaNetX MNXR95212

3. N-Acetyl-D-glucosamine transport via PEP:Pyr PTS, EC 2.7.1.69
   N-acetyl-D-glucosamine [extracellular] + Phosphoenolpyruvate [cytoplasm] -> N-acetyl-D-glucosamine 6-phosphate(2-) [cytoplasm] + Pyruvate [cytoplasm]
   Genes: unknown gene and ERR1204033.contigs.RAST.CDS.1648 and unknown gene and (ERR1204033.contigs.RAST.CDS.1495 or ERR1204033.contigs.RAST.CDS.910 or ERR1204033.contigs.RAST.CDS.1500)
   MetaNetX MNXR81468

4. acetate transporter
   Acetate [extracellular] <-> Acetate [cytoplasm]

5. L-alanyl-L-aspartate transport via ABC system
   L-alanyl-L-aspartate [extracellular] + ATP [cytoplasm] + H2O [cytoplasm] -> ADP [cytoplasm] + L-alanyl-L-aspartate [cytoplasm] + H+ [cytoplasm] + phosphate [cytoplasm]
   Genes: ERR1204033.contigs.RAST.CDS.3379 or ERR1204033.contigs.RAST.CDS.3492 or ERR1204033.contigs.RAST.CDS.3493 or ERR1204033.contigs.RAST.CDS.3380 or ERR1204033.contigs.RAST.CDS.3383 or ERR1204033.contigs.RAST.CDS.54 or ERR1204033.contigs.RAST.CDS.1686
   MetaNetX MNXR66728

6. L-alanyl-L-glutamine transport via ABC system
   L-alanyl-L-glutamine [extracellular] + ATP [cytoplasm] + H2O [cytoplasm] -> ADP [cytoplasm] + L-alanyl-L-glutamine [cytoplasm] + H+ [cytoplasm] + phosphate [cytoplasm]
   Genes: ERR1204033.contigs.RAST.CDS.3379 or ERR1204033.contigs.RAST.CDS.3492 or ERR1204033.contigs.RAST.CDS.3493 or ERR1204033.contigs.RAST.CDS.3380 or ERR1204033.contigs.RAST.CDS.54 or ERR1204033.contigs.RAST.CDS.3383 or ERR1204033.contigs.RAST.CDS.1686
   MetaNetX MNXR66733

7. L-alanyl-L-glutamate transport via ABC system
   L-alanyl-L-glutamate [extracellular] + ATP [cytoplasm] + H2O [cytoplasm] -> ADP [cytoplasm] + L-alanyl-L-glutamate [cytoplasm] + H+ [cytoplasm] + phosphate [cytoplasm]
   Genes: ERR1204033.contigs.RAST.CDS.3492 or ERR1204033.contigs.RAST.CDS.3379 or ERR1204033.contigs.RAST.CDS.3493 or ERR1204033.contigs.RAST.CDS.3380 or ERR1204033.contigs.RAST.CDS.3383 or ERR1204033.contigs.RAST.CDS.54 or ERR1204033.contigs.RAST.CDS.1686
   MetaNetX MNXR27782

8. L-alanylglycine transport via ABC system
   L-alanylglycine [extracellular] + ATP [cytoplasm] + H2O [cytoplasm] -> ADP [cytoplasm] + L-alanylglycine [cytoplasm] + H+ [cytoplasm] + phosphate [cytoplasm]
   Genes: ERR1204033.contigs.RAST.CDS.3492 or ERR1204033.contigs.RAST.CDS.3379 or ERR1204033.contigs.RAST.CDS.3380 or ERR1204033.contigs.RAST.CDS.3493 or ERR1204033.contigs.RAST.CDS.3383 or ERR1204033.contigs.RAST.CDS.54 or ERR1204033.contigs.RAST.CDS.1686
   MetaNetX MNXR66734

9. L-alanyl-L-histidine transport via ABC system
   L-alanyl-L-histidine [extracellular] + ATP [cytoplasm] + H2O [cytoplasm] -> ADP [cytoplasm] + L-alanyl-L-histidine [cytoplasm] + H+ [cytoplasm] + phosphate [cytoplasm]
   Genes: ERR1204033.contigs.RAST.CDS.3492 or ERR1204033.contigs.RAST.CDS.3379 or ERR1204033.contigs.RAST.CDS.3493 or ERR1204033.contigs.RAST.CDS.3380 or ERR1204033.contigs.RAST.CDS.54 or ERR1204033.contigs.RAST.CDS.3383 or ERR1204033.contigs.RAST.CDS.1686
   MetaNetX MNXR66735

10. L-alanyl-L-leucine transport via ABC system
   L-alanyl-L-leucine [extracellular] + ATP [cytoplasm] + H2O [cytoplasm] -> ADP [cytoplasm] + L-alanyl-L-leucine [cytoplasm] + H+ [cytoplasm] + phosphate [cytoplasm]
   Genes: ERR1204033.contigs.RAST.CDS.3379 or ERR1204033.contigs.RAST.CDS.3492 or ERR1204033.contigs.RAST.CDS.3380 or ERR1204033.contigs.RAST.CDS.3493 or ERR1204033.contigs.RAST.CDS.3383 or ERR1204033.contigs.RAST.CDS.54 or ERR1204033.contigs.RAST.CDS.1686
   MetaNetX MNXR66736

11. L-alanyl-L-threonine transport via ABC system
   L-alanyl-L-threonine [extracellular] + ATP [cytoplasm] + H2O [cytoplasm] -> ADP [cytoplasm] + L-alanyl-L-threonine [cytoplasm] + H+ [cytoplasm] + phosphate [cytoplasm]
   Genes: ERR1204033.contigs.RAST.CDS.3492 or ERR1204033.contigs.RAST.CDS.3379 or ERR1204033.contigs.RAST.CDS.3380 or ERR1204033.contigs.RAST.CDS.3493 or ERR1204033.contigs.RAST.CDS.54 or ERR1204033.contigs.RAST.CDS.3383 or ERR1204033.contigs.RAST.CDS.1686
   MetaNetX MNXR79909

12. Allatoin transport in via proton symport
   Allantoin [extracellular] + H+ [extracellular] <-> Allantoin [cytoplasm] + H+ [cytoplasm]
   Genes: ERR1204033.contigs.RAST.CDS.1549 or ERR1204033.contigs.RAST.CDS.1432 or ERR1204033.contigs.RAST.CDS.1430
   MetaNetX MNXR81660

13. arbutin transport via PEP:Pyr PTS
   Arbutin [extracellular] + Phosphoenolpyruvate [cytoplasm] -> Arbutin 6-phosphate [cytoplasm] + Pyruvate [cytoplasm]
   Genes: unknown genes and ERR1204033.contigs.RAST.CDS.1648 and unknown gene and (ERR1204033.contigs.RAST.CDS.1500 or ERR1204033.contigs.RAST.CDS.1495 or ERR1204033.contigs.RAST.CDS.910)
   MetaNetX MNXR27756

14. L-arabinose transport via ABC system, EC 3.6.3.17
   L-arabinose [extracellular] + ATP [cytoplasm] + H2O [cytoplasm] -> ADP [cytoplasm] + L-arabinose [cytoplasm] + H+ [cytoplasm] + phosphate [cytoplasm]
   Genes: (ERR1204033.contigs.RAST.CDS.2970 and ERR1204033.contigs.RAST.CDS.94 and ERR1204033.contigs.RAST.CDS.2971) or ERR1204033.contigs.RAST.CDS.2213
   MetaNetX MNXR774

15. arsenobetaine transport in via ABC system
   Arsenobetaine [extracellular] + ATP [cytoplasm] + H2O [cytoplasm] -> ADP [cytoplasm] + Arsenobetaine [cytoplasm] + H+ [cytoplasm] + phosphate [cytoplasm]
   Genes: ERR1204033.contigs.RAST.CDS.71 and unknown genes
   MetaNetX MNXR79898

16. arsenobetaine transport in via proton symport
   Arsenobetaine [extracellular] + H+ [extracellular] <-> Arsenobetaine [cytoplasm] + H+ [cytoplasm]
   Genes: ERR1204033.contigs.RAST.CDS.3555
   MetaNetX MNXR79899

17. L-asparagine reversible transport via proton symport
   L-asparagine [extracellular] + H+ [extracellular] <-> L-asparagine [cytoplasm] + H+ [cytoplasm]
   MetaNetX MNXR849

18. Biotin transport via ABC system
   ATP [cytoplasm] + Biotin [extracellular] + H2O [cytoplasm] -> ADP [cytoplasm] + Biotin [cytoplasm] + H+ [cytoplasm] + phosphate [cytoplasm]
   Genes: ERR1204033.contigs.RAST.CDS.2187
   MetaNetX MNXR27598

19. butanesulfonate transport via ABC system
   ATP [cytoplasm] + butanesulfonate [extracellular] + H2O [cytoplasm] -> ADP [cytoplasm] + butanesulfonate [cytoplasm] + H+ [cytoplasm] + phosphate [cytoplasm]
   Genes: ERR1204033.contigs.RAST.CDS.3616 and unknown gene and ERR1204033.contigs.RAST.CDS.3612
   MetaNetX MNXR55116

20. Calcium transport via proton antiport, irreversible
   calcium(2+) [extracellular] + H+ [cytoplasm] -> calcium(2+) [cytoplasm] + H+ [extracellular]
   MetaNetX MNXR1036

21. cadmium transport out via ABC system, EC 3.6.3.3, 3.6.3.46
   ATP [cytoplasm] + Cadmium [cytoplasm] + H2O [cytoplasm] -> ADP [cytoplasm] + Cadmium [extracellular] + H+ [cytoplasm] + phosphate [cytoplasm]
   Genes: ERR1204033.contigs.RAST.CDS.1036 or ERR1204033.contigs.RAST.CDS.19 or ERR1204033.contigs.RAST.CDS.1034 or ERR1204033.contigs.RAST.CDS.2839
   MetaNetX MNXR19981

22. cadmium transport out via antiport, reversible
   Cadmium [cytoplasm] + H+ [extracellular] + potassium [extracellular] <-> Cadmium [extracellular] + H+ [cytoplasm] + potassium [cytoplasm]
   Genes: ERR1204033.contigs.RAST.CDS.2657
   MetaNetX MNXR79902

23. potassium transport via uniport reversible (facilitated diffusion)
   potassium [extracellular] <-> potassium [cytoplasm]
   MetaNetX MNXR3189

24. potassium proton antiporter irreversible
   H+ [extracellular] + potassium [cytoplasm] -> H+ [cytoplasm] + potassium [extracellular]
   Genes: ERR1204033.contigs.RAST.CDS.2372 or ERR1204033.contigs.RAST.CDS.2036 or ERR1204033.contigs.RAST.CDS.850 or ERR1204033.contigs.RAST.CDS.828 or ERR1204033.contigs.RAST.CDS.829 or ERR1204033.contigs.RAST.CDS.849 or ERR1204033.contigs.RAST.CDS.2035 or ERR1204033.contigs.RAST.CDS.2373

25. H+/K+ Gastric/Non-Gastric P-ATPase And ABC ATPase, EC 3.6.3.10, 3.6.3.12
   ATP [cytoplasm] + H2O [cytoplasm] + potassium [extracellular] -> ADP [cytoplasm] + H+ [extracellular] + potassium [cytoplasm] + phosphate [cytoplasm]
   Genes: ERR1204033.contigs.RAST.CDS.447 or ERR1204033.contigs.RAST.CDS.448 or ERR1204033.contigs.RAST.CDS.446
   MetaNetX MNXR100657

26. Zinc transport out via antiport
   H+ [extracellular] + potassium [extracellular] + Zinc [cytoplasm] <-> H+ [cytoplasm] + potassium [cytoplasm] + Zinc [extracellular]
   Genes: ERR1204033.contigs.RAST.CDS.2657
   MetaNetX MNXR27629

27. cellobiose transport via PEPPyr PTS
   cellobiose [extracellular] + Phosphoenolpyruvate [cytoplasm] -> 6-Phospho-beta-D-glucosyl-(1,4)-D-glucose [cytoplasm] + Pyruvate [cytoplasm]
   Genes: ERR1204033.contigs.RAST.CDS.2149 and ERR1204033.contigs.RAST.CDS.2886
   MetaNetX MNXR66727

28. L-cysteinylglycine transport via ABC system
   ATP [cytoplasm] + L-cysteinylglycine [extracellular] + H2O [cytoplasm] -> ADP [cytoplasm] + L-cysteinylglycine [cytoplasm] + H+ [cytoplasm] + phosphate [cytoplasm]
   Genes: ERR1204033.contigs.RAST.CDS.3379 or ERR1204033.contigs.RAST.CDS.3492 or ERR1204033.contigs.RAST.CDS.3493 or ERR1204033.contigs.RAST.CDS.3380 or ERR1204033.contigs.RAST.CDS.54 or ERR1204033.contigs.RAST.CDS.3383 or ERR1204033.contigs.RAST.CDS.1686
   MetaNetX MNXR1130

29. CO2 Transporter via Diffusion
   CO2 [extracellular] <-> CO2 [cytoplasm]
   MetaNetX MNXR96810

30. cobalt transport in/out via permease (no H+)
   Co2+ [cytoplasm] <-> Co2+ [extracellular]
   Genes: ERR1204033.contigs.RAST.CDS.1524
   MetaNetX MNXR82021

31. cytosine transport in via proton symport
   cytosine [extracellular] + H+ [extracellular] -> cytosine [cytoplasm] + H+ [cytoplasm]
   Genes: ERR1204033.contigs.RAST.CDS.1432 or ERR1204033.contigs.RAST.CDS.1549 or ERR1204033.contigs.RAST.CDS.1430

32. Crotono-betaine ABC transport
   ATP [cytoplasm] + crotonobetaine [extracellular] + H2O [cytoplasm] -> ADP [cytoplasm] + crotonobetaine [cytoplasm] + H+ [cytoplasm] + phosphate [cytoplasm]
   Genes: unknown genes and ERR1204033.contigs.RAST.CDS.71
   MetaNetX MNXR1315

33. Fatty acid (dodecanoate) transport via facilitated irreversible diffusion
   laurate [extracellular] <-> laurate [cytoplasm]
   MetaNetX MNXR1481

34. Deoxyribose transport via ABC system
   ATP [cytoplasm] + 2-deoxy-D-ribose [extracellular] + H2O [cytoplasm] -> ADP [cytoplasm] + 2-deoxy-D-ribose [cytoplasm] + H+ [cytoplasm] + phosphate [cytoplasm]
   Genes: (ERR1204033.contigs.RAST.CDS.2090 or ERR1204033.contigs.RAST.CDS.2459 or ERR1204033.contigs.RAST.CDS.663 or ERR1204033.contigs.RAST.CDS.1698 or ERR1204033.contigs.RAST.CDS.194 or ERR1204033.contigs.RAST.CDS.2440 or ERR1204033.contigs.RAST.CDS.1782 or ERR1204033.contigs.RAST.CDS.2677 or ERR1204033.contigs.RAST.CDS.664) and (ERR1204033.contigs.RAST.CDS.2355 or ERR1204033.contigs.RAST.CDS.662 or ERR1204033.contigs.RAST.CDS.586 or ERR1204033.contigs.RAST.CDS.1699 or ERR1204033.contigs.RAST.CDS.206 or ERR1204033.contigs.RAST.CDS.80 or ERR1204033.contigs.RAST.CDS.517 or ERR1204033.contigs.RAST.CDS.1783 or ERR1204033.contigs.RAST.CDS.2676 or ERR1204033.contigs.RAST.CDS.1685 or ERR1204033.contigs.RAST.CDS.2439 or ERR1204033.contigs.RAST.CDS.2458) and ERR1204033.contigs.RAST.CDS.1785 and ERR1204033.contigs.RAST.CDS.508
   MetaNetX MNXR53371

35. D-Lactate Transport via Proton Symport
   H+ [extracellular] + D-lactate [extracellular] <-> H+ [cytoplasm] + D-lactate [cytoplasm]
   MetaNetX MNXR97838

36. ethanesulfonate transport via ABC system
   ATP [cytoplasm] + ethanesulfonate [extracellular] + H2O [cytoplasm] -> ADP [cytoplasm] + ethanesulfonate [cytoplasm] + H+ [cytoplasm] + phosphate [cytoplasm]
   Genes: ERR1204033.contigs.RAST.CDS.3616 and unknown gene and ERR1204033.contigs.RAST.CDS.3612
   MetaNetX MNXR68817

37. ethanol reversible transport via proton symport
   Ethanol [extracellular] + H+ [extracellular] <-> Ethanol [cytoplasm] + H+ [cytoplasm]

38. iron (II) transport via ABC system
   ATP [cytoplasm] + Fe2+ [extracellular] + H2O [cytoplasm] -> ADP [cytoplasm] + Fe2+ [cytoplasm] + H+ [cytoplasm] + phosphate [cytoplasm]
   Genes: ERR1204033.contigs.RAST.CDS.2979 or ERR1204033.contigs.RAST.CDS.1761 or ERR1204033.contigs.RAST.CDS.765 or ERR1204033.contigs.RAST.CDS.1762 or ERR1204033.contigs.RAST.CDS.15
   MetaNetX MNXR2211

39. iron (III) transport via ABC system, EC 3.6.3.30
   ATP [cytoplasm] + Fe3+ [extracellular] + H2O [cytoplasm] -> ADP [cytoplasm] + Fe3+ [cytoplasm] + H+ [cytoplasm] + phosphate [cytoplasm]
   MetaNetX MNXR2227

40. Folate Transport via Proton Symport
   Folate [extracellular] + H+ [extracellular] <-> Folate [cytoplasm] + H+ [cytoplasm]
   MetaNetX MNXR99612

41. formate transport via diffusion
   Formate [extracellular] <-> Formate [cytoplasm]

42. D-fructose transport via PEP:Pyr PTS
   D-Fructose [extracellular] + Phosphoenolpyruvate [cytoplasm] -> D-Fructose 1-phosphate [cytoplasm] + Pyruvate [cytoplasm]
   Genes: ERR1204033.contigs.RAST.CDS.1498 and ERR1204033.contigs.RAST.CDS.1648 and (ERR1204033.contigs.RAST.CDS.1495 or ERR1204033.contigs.RAST.CDS.910 or ERR1204033.contigs.RAST.CDS.1500) and ERR1204033.contigs.RAST.CDS.1498 and ERR1204033.contigs.RAST.CDS.1498
   MetaNetX MNXR82881

43. fumarate reversible transport via symport
   Fumarate [extracellular] + H+ [extracellular] <-> Fumarate [cytoplasm] + H+ [cytoplasm]
   Genes: ERR1204033.contigs.RAST.CDS.1735 or ERR1204033.contigs.RAST.CDS.1199 or ERR1204033.contigs.RAST.CDS.575 or ERR1204033.contigs.RAST.CDS.556
   MetaNetX MNXR2345

44. Galactitol transport via PEP:Pyr PTS
   galactitol [extracellular] + Phosphoenolpyruvate [cytoplasm] -> Galactitol 1-phosphate [cytoplasm] + Pyruvate [cytoplasm]
   Genes: ERR1204033.contigs.RAST.CDS.1648 and unknown genes and (ERR1204033.contigs.RAST.CDS.1500 or ERR1204033.contigs.RAST.CDS.1495 or ERR1204033.contigs.RAST.CDS.910)
   MetaNetX MNXR2532

45. D-galactose transport via ABC system, EC 3.6.3.17
   ATP [cytoplasm] + D-Galactose [extracellular] + H2O [cytoplasm] -> ADP [cytoplasm] + D-Galactose [cytoplasm] + H+ [cytoplasm] + phosphate [cytoplasm]
   Genes: ERR1204033.contigs.RAST.CDS.2087 and (ERR1204033.contigs.RAST.CDS.2083 or ERR1204033.contigs.RAST.CDS.2089) and ERR1204033.contigs.RAST.CDS.2088
   MetaNetX MNXR50923

46. D-glucosamine transport via PEP:Pyr PTS
   D-Glucosamine [extracellular] + Phosphoenolpyruvate [cytoplasm] -> D-Glucosamine 6-phosphate [cytoplasm] + Pyruvate [cytoplasm]
   Genes: ERR1204033.contigs.RAST.CDS.1648 and (ERR1204033.contigs.RAST.CDS.1500 or ERR1204033.contigs.RAST.CDS.1495 or ERR1204033.contigs.RAST.CDS.910)
   MetaNetX MNXR2545

47. gbbtn[c] ABC transport
   ATP [cytoplasm] + gamma-butyrobetaine [extracellular] + H2O [cytoplasm] -> ADP [cytoplasm] + gamma-butyrobetaine [cytoplasm] + H+ [cytoplasm] + phosphate [cytoplasm]
   Genes: unknown genes and ERR1204033.contigs.RAST.CDS.71
   MetaNetX MNXR93926

48. D-glucose transport via ABC system, EC 3.6.3.17
   ATP [cytoplasm] + D-glucose [extracellular] + H2O [cytoplasm] -> ADP [cytoplasm] + D-glucose [cytoplasm] + H+ [cytoplasm] + phosphate [cytoplasm]
   Genes: (ERR1204033.contigs.RAST.CDS.2970 and ERR1204033.contigs.RAST.CDS.94 and ERR1204033.contigs.RAST.CDS.2971) or ERR1204033.contigs.RAST.CDS.2213
   MetaNetX MNXR93922

49. D-glucose transport via PEP:Pyr PTS
   D-glucose [extracellular] + Phosphoenolpyruvate [cytoplasm] -> D-Glucose 6-phosphate [cytoplasm] + Pyruvate [cytoplasm]
   Genes: unknown gene and (ERR1204033.contigs.RAST.CDS.1500 or ERR1204033.contigs.RAST.CDS.910 or ERR1204033.contigs.RAST.CDS.1495) and ERR1204033.contigs.RAST.CDS.1648 and unknown genes
   MetaNetX MNXR93928

50. L-glutamine transport via ABC system, EC 3.6.3.21
   ATP [cytoplasm] + L-glutamine [extracellular] + H2O [cytoplasm] -> ADP [cytoplasm] + L-glutamine [cytoplasm] + H+ [cytoplasm] + phosphate [cytoplasm]
   Genes: unknown gene and ERR1204033.contigs.RAST.CDS.3063 and unknown gene
   MetaNetX MNXR2704

51. L-glutamate transport via ABC system, EC 3.6.3.21
   ATP [cytoplasm] + L-glutamate [extracellular] + H2O [cytoplasm] -> ADP [cytoplasm] + L-glutamate [cytoplasm] + H+ [cytoplasm] + phosphate [cytoplasm]
   Genes: ERR1204033.contigs.RAST.CDS.213
   MetaNetX MNXR39726

52. L-glutamate transport via proton symport, reversible
   L-glutamate [extracellular] + H+ [extracellular] <-> L-glutamate [cytoplasm] + H+ [cytoplasm]
   Genes: ERR1204033.contigs.RAST.CDS.1235 or ERR1204033.contigs.RAST.CDS.365 or ERR1204033.contigs.RAST.CDS.157 or ERR1204033.contigs.RAST.CDS.3199
   MetaNetX MNXR31615

53. Glycyl-L-asparagine transport via ABC system
   ATP [cytoplasm] + Glycyl-L-asparagine [extracellular] + H2O [cytoplasm] -> ADP [cytoplasm] + Glycyl-L-asparagine [cytoplasm] + H+ [cytoplasm] + phosphate [cytoplasm]
   Genes: ERR1204033.contigs.RAST.CDS.3492 or ERR1204033.contigs.RAST.CDS.3379 or ERR1204033.contigs.RAST.CDS.3493 or ERR1204033.contigs.RAST.CDS.3380 or ERR1204033.contigs.RAST.CDS.3383 or ERR1204033.contigs.RAST.CDS.54 or ERR1204033.contigs.RAST.CDS.1686
   MetaNetX MNXR66738

54. Glycyl-L-aspartate transport via ABC system
   ATP [cytoplasm] + Glycyl-L-aspartate [extracellular] + H2O [cytoplasm] -> ADP [cytoplasm] + Glycyl-L-aspartate [cytoplasm] + H+ [cytoplasm] + phosphate [cytoplasm]
   Genes: ERR1204033.contigs.RAST.CDS.3492 or ERR1204033.contigs.RAST.CDS.3379 or ERR1204033.contigs.RAST.CDS.3493 or ERR1204033.contigs.RAST.CDS.3380 or ERR1204033.contigs.RAST.CDS.54 or ERR1204033.contigs.RAST.CDS.3383 or ERR1204033.contigs.RAST.CDS.1686
   MetaNetX MNXR66732

55. Glycine betaine transport via ABC system
   ATP [cytoplasm] + glycine betaine [extracellular] + H2O [cytoplasm] -> ADP [cytoplasm] + glycine betaine [cytoplasm] + H+ [cytoplasm] + phosphate [cytoplasm]
   Genes: (ERR1204033.contigs.RAST.CDS.71 and unknown genes or ERR1204033.contigs.RAST.CDS.738 or ERR1204033.contigs.RAST.CDS.70
   MetaNetX MNXR2744

56. Glycine betaine transport via proton symport, reversible
   glycine betaine [extracellular] + H+ [extracellular] <-> glycine betaine [cytoplasm] + H+ [cytoplasm]
   Genes: ERR1204033.contigs.RAST.CDS.3555
   MetaNetX MNXR2745

57. sn-Glycerol 3-phosphate transport via ABC system, EC 3.6.3.20
   ATP [cytoplasm] + Glycerol 3-phosphate [extracellular] + H2O [cytoplasm] -> ADP [cytoplasm] + Glycerol 3-phosphate [cytoplasm] + H+ [cytoplasm] + phosphate [cytoplasm]
   Genes: ERR1204033.contigs.RAST.CDS.526
   MetaNetX MNXR2750

58. Gly-Cys ABC transporter
   ATP [cytoplasm] + Gly-Cys [extracellular] + H2O [cytoplasm] -> ADP [cytoplasm] + Gly-Cys [cytoplasm] + H+ [cytoplasm] + phosphate [cytoplasm]
   Genes: ERR1204033.contigs.RAST.CDS.3379 or ERR1204033.contigs.RAST.CDS.3492 or ERR1204033.contigs.RAST.CDS.3380 or ERR1204033.contigs.RAST.CDS.3493 or ERR1204033.contigs.RAST.CDS.54 or ERR1204033.contigs.RAST.CDS.3383 or ERR1204033.contigs.RAST.CDS.1686
   MetaNetX MNXR29608

59. Glycerol Transport via Channel
   Glycerol [cytoplasm] <-> Glycerol [extracellular]
   Genes: ERR1204033.contigs.RAST.CDS.3935
   MetaNetX MNXR100343

60. Glycyl-L-glutamine transport via ABC system
   ATP [cytoplasm] + Glycyl-L-glutamine [extracellular] + H2O [cytoplasm] -> ADP [cytoplasm] + Glycyl-L-glutamine [cytoplasm] + H+ [cytoplasm] + phosphate [cytoplasm]
   Genes: ERR1204033.contigs.RAST.CDS.3492 or ERR1204033.contigs.RAST.CDS.3379 or ERR1204033.contigs.RAST.CDS.3380 or ERR1204033.contigs.RAST.CDS.3493 or ERR1204033.contigs.RAST.CDS.54 or ERR1204033.contigs.RAST.CDS.3383 or ERR1204033.contigs.RAST.CDS.1686
   MetaNetX MNXR66739

61. Glycyl-L-glutamate transport via ABC system
   ATP [cytoplasm] + Glycyl-L-glutamate [extracellular] + H2O [cytoplasm] -> ADP [cytoplasm] + Glycyl-L-glutamate [cytoplasm] + H+ [cytoplasm] + phosphate [cytoplasm]
   Genes: ERR1204033.contigs.RAST.CDS.3379 or ERR1204033.contigs.RAST.CDS.3492 or ERR1204033.contigs.RAST.CDS.3493 or ERR1204033.contigs.RAST.CDS.3380 or ERR1204033.contigs.RAST.CDS.54 or ERR1204033.contigs.RAST.CDS.3383 or ERR1204033.contigs.RAST.CDS.1686
   MetaNetX MNXR66729

62. Transport of Glycylleucine by the Apical Pept1 Amino Acid Transporters
   Glycylleucine [extracellular] + H+ [extracellular] -> Glycylleucine [cytoplasm] + H+ [cytoplasm]
   Genes: ERR1204033.contigs.RAST.CDS.3492 or ERR1204033.contigs.RAST.CDS.3379 or ERR1204033.contigs.RAST.CDS.3380 or ERR1204033.contigs.RAST.CDS.3493 or ERR1204033.contigs.RAST.CDS.3383 or ERR1204033.contigs.RAST.CDS.54 or ERR1204033.contigs.RAST.CDS.1686
   MetaNetX MNXR100350

63. Glycyl-L-methionine transport via ABC system
   ATP [cytoplasm] + Glycyl-L-methionine [extracellular] + H2O [cytoplasm] -> ADP [cytoplasm] + Glycyl-L-methionine [cytoplasm] + H+ [cytoplasm] + phosphate [cytoplasm]
   Genes: ERR1204033.contigs.RAST.CDS.3379 or ERR1204033.contigs.RAST.CDS.3492 or ERR1204033.contigs.RAST.CDS.3380 or ERR1204033.contigs.RAST.CDS.3493 or ERR1204033.contigs.RAST.CDS.3383 or ERR1204033.contigs.RAST.CDS.54 or ERR1204033.contigs.RAST.CDS.1686
   MetaNetX MNXR66730

64. Glycyl-L-phenylalanine transport via ABC system
   ATP [cytoplasm] + Glycylphenylalanine [extracellular] + H2O [cytoplasm] -> ADP [cytoplasm] + Glycylphenylalanine [cytoplasm] + H+ [cytoplasm] + phosphate [cytoplasm]
   Genes: ERR1204033.contigs.RAST.CDS.3379 or ERR1204033.contigs.RAST.CDS.3492 or ERR1204033.contigs.RAST.CDS.3380 or ERR1204033.contigs.RAST.CDS.3493 or ERR1204033.contigs.RAST.CDS.3383 or ERR1204033.contigs.RAST.CDS.54 or ERR1204033.contigs.RAST.CDS.1686
   MetaNetX MNXR29610

65. Glycyl-L-proline transport via ABC system
   ATP [cytoplasm] + Glycylproline [extracellular] + H2O [cytoplasm] -> ADP [cytoplasm] + Glycylproline [cytoplasm] + H+ [cytoplasm] + phosphate [cytoplasm]
   Genes: ERR1204033.contigs.RAST.CDS.3379 or ERR1204033.contigs.RAST.CDS.3492 or ERR1204033.contigs.RAST.CDS.3493 or ERR1204033.contigs.RAST.CDS.3380 or ERR1204033.contigs.RAST.CDS.3383 or ERR1204033.contigs.RAST.CDS.54 or ERR1204033.contigs.RAST.CDS.1686
   MetaNetX MNXR27780

Subsystem: Transport, extracellular